Lysine metabolism in Helicobacter pylori B128
Subsystem of AGORA2 Helicobacter pylori B128, a genome-scale metabolic model of Helicobacter pylori B128, version 2.01. It holds 12 reactions and 10 genes.
Reactions are grouped by the subsystem they have in other AGORA2 strains.

1. 4-hydroxy-tetrahydrodipicolinate synthase (4HTHDS)
   L-Aspartate 4-semialdehyde + Pyruvate ⇌ 4-hydroxy-tetrahydrodipicolinate + Water + proton  (cytoplasm)
   Genes: 544406.3.235.peg

2. 4-hydroxy-tetrahydrodipicolinate reductase (4HTHDR)
   4-hydroxy-tetrahydrodipicolinate + proton + Nicotinamide adenine dinucleotide - reduced ⇌ Water + Nicotinamide adenine dinucleotide + 2,3,4,5-Tetrahydrodipicolinate  (cytoplasm)
   Genes: 544406.3.1465.peg

3. L,L-diaminopimelate aminotransferase (26DAPLLAT), EC 2.6.1.83
   LL-2,6-Diaminoheptanedioate + 2-Oxoglutarate ⇌ L-glutamate + Water + proton + 2,3,4,5-Tetrahydrodipicolinate  (cytoplasm)
   MetaNetX MNXR33992

4. succinyldiaminopimelate transaminase (SDPTA), EC 2.6.1.17
   2-Oxoglutarate + N-Succinyl-LL-2,6-diaminoheptanedioate ⇌ L-glutamate + N-Succinyl-2-L-amino-6-oxoheptanedioate  (cytoplasm)
   Genes: 544406.3.605_9.peg
   MetaNetX MNXR32377

5. Dihydrodipicolinate reductase (NADPH), reversible (DHDPRyr), EC 1.3.1.26
   2,3-Dihydrodipicolinate + proton + Nicotinamide adenine dinucleotide phosphate - reduced ⇌ Nicotinamide adenine dinucleotide phosphate + 2,3,4,5-Tetrahydrodipicolinate  (cytoplasm)

6. 2,3,4,5-Tetrahydrodipicolinate conversion to L-2-Amino-6-oxopimelate (spontaneous) (L2A6OD2s)
   Water + proton + 2,3,4,5-Tetrahydrodipicolinate → L-2-Amino-6-oxopimelate  (cytoplasm)

7. tetrahydrodipicolinate succinylase (THDPS), EC 2.3.1.117
   Water + Succinyl-CoA + 2,3,4,5-Tetrahydrodipicolinate → Coenzyme A + N-Succinyl-2-L-amino-6-oxoheptanedioate  (cytoplasm)
   Genes: 544406.3.603.peg
   MetaNetX MNXR5036

8. N-acetyl-L,L-diaminopimelate deacetylase (DAPDA), EC 3.5.1.47
   Water + N6-Acetyl-LL-2,6-diaminoheptanedioate ⇌ LL-2,6-Diaminoheptanedioate + Acetate  (cytoplasm)
   Genes: 544406.3.1004_17.peg or 544406.3.1005_17.peg
   MetaNetX MNXR6536

9. diaminopimelate epimerase (DAPE), EC 5.1.1.7
   LL-2,6-Diaminoheptanedioate ⇌ meso-2,6-Diaminoheptanedioate  (cytoplasm)
   MetaNetX MNXR1432

10. diaminopimelate decarboxylase (DAPDC), EC 4.1.1.20
   meso-2,6-Diaminoheptanedioate + proton → Carbon dioxide + L-lysine  (cytoplasm)
   Genes: 544406.3.230_21.peg
   MetaNetX MNXR1430

11. lysine decarboxylase (LYSDC), EC 4.1.1.18
   proton + L-lysine → 1,5-Diaminopentane + Carbon dioxide  (cytoplasm)
   Genes: HPB128_142g47
   MetaNetX MNXR3346

12. succinyl-diaminopimelate desuccinylase (SDPDS), EC 3.5.1.18
   Water + N-Succinyl-LL-2,6-diaminoheptanedioate → LL-2,6-Diaminoheptanedioate + Succinate  (cytoplasm)
   Genes: 544406.3.1470.peg or 544406.3.1471.peg
   MetaNetX MNXR4792

Genes: 544406.3.1465.peg, 544406.3.235.peg, 544406.3.1004_17.peg, 544406.3.1005_17.peg, 544406.3.230_21.peg, HPB128_142g47, 544406.3.1470.peg, 544406.3.1471.peg, 544406.3.605_9.peg, 544406.3.603.peg